A KEGG organism pathway
Organism: Caldicellulosiruptor acetigenus I77R1B (Prokaryotes > Bacteria > other Bacillota > Caldicellulosiruptor)
Derived from the reference map by orthology, which does not show that the pathway is active here.

[Genes]
  Calkr_0580: protein-export membrane protein SecD [K03072]
  Calkr_0581: protein-export membrane protein SecF [K03074]
  Calkr_1563: preprotein translocase, SecE subunit [K03073]
  Calkr_0471: preprotein translocase, SecG subunit [K03075]
  Calkr_1741: preprotein translocase, SecY subunit [K03076]
  Calkr_0335: preprotein translocase, YajC subunit [K03210]
  Calkr_2628: membrane protein insertase, YidC/Oxa1 family [K03217]
  Calkr_0477: preprotein translocase, SecA subunit [K03070; EC 7.4.2.8]
  Calkr_1153: signal recognition particle-docking protein FtsY [K03110]
  Calkr_0953: signal recognition particle protein [K03106; EC 3.6.5.4]
  Calkr_2162: TRAG family protein [K03205; EC 7.4.2.8]

Name of this pathway: Bacterial secretion system - Caldicellulosiruptor acetigenus I77R1B
KEGG pathway cki03070
Class: Environmental Information Processing > Membrane transport
